Cardiolipin Biosynthesis CL(i-13:0/i-18:0/i-12:0/i-14:0) (SMP0058965, PW059900)

Organism: Homo sapiens
Category: Disease

Summary:
Cardiolipin (CL) is an important component of the inner mitochondrial membrane where it constitutes about 20% of the total lipid composition. It is essential for the optimal function of numerous enzymes that are involved in mitochondrial energy metabolism. (Wikipedia) Cardiolipin biosynthesis occurs mainly in the mitochondria, but there also exists an alternative synthesis route for CDP-diacylglycerol that takes place in the endoplasmic reticulum. This second route may supplement this pathway. All membrane-localized enzymes are coloured dark green in the image. First, dihydroxyacetone phosphate (or glycerone phosphate) from glycolysis is used by the cytosolic enzyme glycerol-3-phosphate dehydrogenase [NAD(+)] to synthesize sn-glycerol 3-phosphate. Second, the mitochondrial outer membrane enzyme glycerol-3-phosphate acyltransferase esterifies an acyl-group to the sn-1 position of sn-glycerol 3-phosphate to form 1-acyl-sn-glycerol 3-phosphate (lysophosphatidic acid or LPA). Third, the enzyme 1-acyl-sn-glycerol-3-phosphate acyltransferase converts LPA into phosphatidic acid (PA or 1,2-diacyl-sn-glycerol 3-phosphate) by esterifying an acyl-group to the sn-2 position of the glycerol backbone. PA is then transferred to the inner mitochondrial membrane to continue cardiolipin synthesis. Fourth, magnesium-dependent phosphatidate cytidylyltransferase catalyzes the conversion of PA into CDP-diacylglycerol. Fifth, CDP-diacylglycerol--glycerol-3-phosphate 3-phosphatidyltransferase synthesizes phosphatidylglycerophosphate (PGP). Sixth, phosphatidylglycerophosphatase and protein-tyrosine phosphatase dephosphorylates PGP to form phosphatidylglycerol (PG). Last, cardiolipin synthase catalyzes the synthesis of cardiolipin by transferring a phosphatidyl group from a second CDP-diacylglycerol to PG. It requires a divalent metal cation cofactor. Newly synthesized cardiolipins undergo remodeling, a process carried out by the enzyme tafazzin. A mutated tafazzin gene disrupts this post-synthetic remodeling and causes Barth syndrome (BTHS), an X-linked human disease (PMID: 16973164). BTHS patients seem to lack acyl specificity and consequently, many potential cardiolipin species can exist (PMID: 16226238).

Reactions:
1. NADH + Dihydroxyacetone phosphate + Hydrogen Ion => NAD + Glycerol 3-phosphate; catalysed by Glycerol-3-phosphate dehydrogenase [NAD(+)], cytoplasmic (GPD1)
2. Isotridecanoyl-CoA + Glycerol 3-phosphate => Coenzyme A + LPA(i-13:0/0:0); catalysed by Glycerol-3-phosphate acyltransferase 1, mitochondrial (GPAM)
3. LPA(i-13:0/0:0) + Isooctadecanoyl-CoA => Coenzyme A + PA(i-13:0/i-18:0); catalysed by 1-acyl-sn-glycerol-3-phosphate acyltransferase epsilon (AGPAT5)
4. Cytidine triphosphate + PA(i-13:0/i-18:0) => CDP-DG(i-13:0/i-18:0) + Pyrophosphate; catalysed by Phosphatidate cytidylyltransferase 2 (CDS2); EC 2.7.7.41
5. CDP-DG(i-13:0/i-18:0) + Glycerol 3-phosphate => Cytidine monophosphate + PGP(i-13:0/i-18:0); catalysed by CDP-diacylglycerol--glycerol-3-phosphate 3-phosphatidyltransferase, mitochondrial (PGS1); EC 2.7.8.5
6. PGP(i-13:0/i-18:0) + Water => PG(i-13:0/i-18:0) + Phosphate; catalysed by Phosphatidylglycerophosphatase and protein-tyrosine phosphatase 1 (PTPMT1)
7. PG(i-13:0/i-18:0) + CDP-DG(i-12:0/i-14:0) => Cytidine monophosphate + CL(i-13:0/i-18:0/i-12:0/i-14:0); catalysed by Cardiolipin synthase (CRLS1)

Linked pathways:
Glycolysis via Dihydroxyacetone phosphate

Proteins:
Phosphatidate cytidylyltransferase 2 (CDS2, O95674); Cardiolipin synthase (CRLS1, Q9UJA2); CDP-diacylglycerol--glycerol-3-phosphate 3-phosphatidyltransferase, mitochondrial (PGS1, Q32NB8); Glycerol-3-phosphate acyltransferase 1, mitochondrial (GPAM, Q9HCL2); Glycerol-3-phosphate dehydrogenase [NAD(+)], cytoplasmic (GPD1, P21695); Phosphatidylglycerophosphatase and protein-tyrosine phosphatase 1 (PTPMT1, Q8WUK0); 1-acyl-sn-glycerol-3-phosphate acyltransferase epsilon (AGPAT5, Q9NUQ2)

Metabolites:
CDP-DG(i-12:0/i-14:0); CDP-DG(i-13:0/i-18:0); CL(i-13:0/i-18:0/i-12:0/i-14:0); Coenzyme A; Cytidine monophosphate; Cytidine triphosphate; Dihydroxyacetone phosphate; Glycerol 3-phosphate; Hydrogen Ion; Isooctadecanoyl-CoA; Isotridecanoyl-CoA; LPA(i-13:0/0:0); NAD; NADH; PA(i-13:0/i-18:0); PG(i-13:0/i-18:0); PGP(i-13:0/i-18:0); Phosphate; Pyrophosphate; Water

References:
PMID 16678169, PMID 21173190, PMID 22409430, PMID 18238778, PMID 16460752, PMID 24549054, PMID 7772607, PMID 14702039, PMID 17974005